Lactobacillus reuteri strain 484_39 (Tjmoutinho/Lactobacillus): Purine metabolism
Organism: Limosilactobacillus reuteri
58 reactions and 48 genes.
The model file names no subsystems; reactions are grouped by the subsystem or pathway that their identifiers have in BiGG, VMH, KEGG or MetaCyc, so a group may be only a fragment of its pathway.

1. ATP phosphohydrolase (protein-secreting), EC 3.6.1.15, 3.6.1.3, 3.6.1.5
   H2O + ATP => ADP + Phosphate + H+  (cytosol)
   Genes: 1598_._178_._peg_._1473 or 1598_._178_._peg_._2211

2. guanosine-3',5'-bis(diphosphate) 3'-diphosphohydrolase, EC 3.1.7.2
   H2O + Guanosine 3',5'-bis(diphosphate) => PPi + GDP  (cytosol)
   Genes: 1598_._178_._peg_._325

3. ATP:AMP phosphotransferase, EC 2.7.4.3
   ATP + AMP + H+ <=> 2 ADP  (cytosol)
   Genes: 1598_._178_._peg_._2079

4. 2'-Deoxyguanosine 5'-triphosphate:oxydized-thioredoxin 2'-oxidoreductase, EC 1.17.4.2
   GTP + trdrd => H2O + dGTP + trdox  (cytosol)
   Genes: 1598_._178_._peg_._69

5. ATP:dGDP phosphotransferase, EC 2.7.4.6
   ATP + dGDP <=> ADP + dGTP  (cytosol)
   Genes: 1598_._178_._peg_._1474

6. 2'-Deoxyadenosine 5'-triphosphate:oxydized-thioredoxin 2'-oxidoreductase, EC 1.17.4.2
   ATP + trdrd <=> H2O + dATP + trdox  (cytosol)
   Genes: 1598_._178_._peg_._69

7. ATP:dADP phosphotransferase, EC 2.7.4.6
   ATP + dADP <=> ADP + dATP  (cytosol)
   Genes: 1598_._178_._peg_._1474

8. 5-phosphoribosylamine:diphosphate phospho-alpha-D-ribosyltransferase (glutamate-amidating), EC 2.4.2.14
   H2O + L-Glutamine + PRPP => PPi + L-Glutamate + H+ + 5-Phosphoribosylamine  (cytosol)
   Genes: 1598_._178_._peg_._1234

9. 5-Phospho-D-ribosylamine:glycine ligase (ADP-forming), EC 6.3.4.13
   ATP + Glycine + 5-Phosphoribosylamine => ADP + Phosphate + H+ + GAR  (cytosol)
   Genes: 1598_._178_._peg_._1238

10. 10-Formyltetrahydrofolate:5'-phosphoribosylglycinamide formyltransferase, EC 2.1.2.2
   10-Formyltetrahydrofolate + GAR <=> H+ + Tetrahydrofolate + N-Formyl-GAR  (cytosol)
   Genes: 1598_._178_._peg_._1236 or 1598_._178_._peg_._1236

11. 10-Formyltetrahydrofolate:5'-phosphoribosyl-5-amino-4-imidazolecarboxamide formyltransferase, EC 2.1.2.3
   10-Formyltetrahydrofolate + AICAR <=> Tetrahydrofolate + FAICAR  (cytosol)
   Genes: 1598_._178_._peg_._1237 and 1598_._178_._peg_._1237

12. IMP 1,2-hydrolase (decyclizing), EC 2.1.2.3, 3.5.4.10
   H2O + IMP <=> FAICAR  (cytosol)
   Genes: 1598_._178_._peg_._1237 and 1598_._178_._peg_._1237

13. 5'-Phosphoribosylformylglycinamide:L-glutamine amido-ligase (ADP-forming), EC 6.3.5.3
   H2O + ATP + L-Glutamine + N-Formyl-GAR => ADP + Phosphate + L-Glutamate + H+ + 5'-Phosphoribosylformylglycinamidine  (cytosol)
   Genes: (1598_._178_._peg_._1232 or 1598_._178_._peg_._1233) and 1598_._178_._peg_._1230 and 1598_._178_._peg_._1231

14. 2-(Formamido)-N1-(5-phosphoribosyl)acetamidine cyclo-ligase (ADP-forming), EC 6.3.3.1
   ATP + 5'-Phosphoribosylformylglycinamidine <=> ADP + Phosphate + H+ + AIR  (cytosol)
   Genes: 1598_._178_._peg_._1235 or 1598_._178_._peg_._1235

15. ATP:GDP phosphotransferase, EC 2.7.4.6
   ATP + GDP <=> ADP + GTP  (cytosol)
   Genes: 1598_._178_._peg_._1474

16. Adenosine 5'-monophosphate phosphohydrolase, EC 3.1.3.5
   H2O + AMP => Phosphate + Adenosine  (cytosol)
   Genes: 1598_._178_._peg_._1970

17. Adenosine ribohydrolase, EC 3.2.2.1, 3.2.2.7, 3.2.2.8
   H2O + Adenosine <=> D-Ribose + Adenine  (cytosol)
   Genes: 1598_._178_._peg_._687

18. Xanthosine ribohydrolase, EC 3.2.2.1, 3.2.2.8
   H2O + Xanthosine <=> D-Ribose + XAN  (cytosol)
   Genes: 1598_._178_._peg_._687

19. Inosine ribohydrolase, EC 3.2.2.1, 3.2.2.2, 3.2.2.8
   H2O + Inosine <=> D-Ribose + HYXN  (cytosol)
   Genes: 1598_._178_._peg_._687

20. Guanosine ribohydrolase, EC 3.2.2.1, 3.2.2.8
   H2O + Guanosine <=> D-Ribose + Guanine  (cytosol)
   Genes: 1598_._178_._peg_._687

21. guanosine:phosphate alpha-D-ribosyltransferase, EC 2.4.2.1, 2.4.2.15
   Phosphate + Guanosine <=> Guanine + Ribose 1-phosphate  (cytosol)
   Genes: 1598_._178_._peg_._1136

22. GMP:diphosphate 5-phospho-alpha-D-ribosyltransferase, EC 2.4.2.22, 2.4.2.7, 2.4.2.8
   PRPP + Guanine => PPi + H+ + GMP  (cytosol)
   Genes: 1598_._178_._peg_._107 or 1598_._178_._peg_._475

23. inosine-5'-phosphate:NADP+ oxidoreductase (aminating), EC 1.6.6.8, 1.7.1.7
   NADPH + 2 H+ + GMP => NADP + NH3 + IMP  (cytosol)
   Genes: 1598_._178_._peg_._1327

24. IMP:L-aspartate ligase (GDP-forming), EC 6.3.4.4
   GTP + L-Aspartate + IMP => Phosphate + GDP + 2 H+ + Adenylosuccinate  (cytosol)
   Genes: 1598_._178_._peg_._1328

25. N6-(1,2-dicarboxyethyl)AMP AMP-lyase (fumarate-forming), EC 4.3.2.2
   Adenylosuccinate <=> AMP + Fumarate  (cytosol)
   Genes: 1598_._178_._peg_._1228 or 1598_._178_._peg_._1228

26. 1-(5'-Phosphoribosyl)-5-amino-4-(N-succinocarboxamide)-imidazole AMP-lyase, EC 4.3.2.2
   SAICAR <=> H+ + Fumarate + AICAR  (cytosol)
   Genes: 1598_._178_._peg_._1228 or 1598_._178_._peg_._1228

27. Inosine 5'-monophosphate phosphohydrolase, EC 3.1.3.5, 3.1.3.99
   H2O + IMP => Phosphate + Inosine  (cytosol)
   Genes: 1598_._178_._peg_._1970

28. inosine:phosphate alpha-D-ribosyltransferase, EC 2.4.2.1, 2.4.2.15
   Phosphate + Inosine <=> HYXN + Ribose 1-phosphate  (cytosol)
   Genes: 1598_._178_._peg_._1136

29. IMP:diphosphate phospho-D-ribosyltransferase, EC 2.4.2.8
   PRPP + HYXN => PPi + H+ + IMP  (cytosol)
   Genes: 1598_._178_._peg_._107 or 1598_._178_._peg_._475

30. IMP:NAD+ oxidoreductase, EC 1.1.1.205
   H2O + NAD + IMP <=> NADH + H+ + XMP  (cytosol)
   Genes: 1598_._178_._peg_._1134

31. Xanthosine 5'-phosphate phosphohydrolase, EC 3.1.3.5
   H2O + XMP => Phosphate + Xanthosine  (cytosol)
   Genes: 1598_._178_._peg_._1970

32. Xanthosine:orthophosphate ribosyltransferase, EC 2.4.2.-, 2.4.2.1
   Phosphate + Xanthosine <=> XAN + Ribose 1-phosphate  (cytosol)
   Genes: 1598_._178_._peg_._1136

33. XMP:pyrophosphate phosphoribosyltransferase, EC 2.4.2.22, 2.4.2.8
   PRPP + XAN => PPi + H+ + XMP  (cytosol)
   Genes: (1598_._178_._peg_._107 or 1598_._178_._peg_._475) or 1598_._178_._peg_._2064

34. Adenosine:phosphate alpha-D-ribosyltransferase, EC 2.4.2.1
   Phosphate + Adenosine <=> Adenine + Ribose 1-phosphate  (cytosol)
   Genes: 1598_._178_._peg_._1136

35. AMP:diphosphate phospho-D-ribosyltransferase, EC 2.4.2.7, 2.4.2.8
   PRPP + Adenine => PPi + AMP + H+  (cytosol)
   Genes: 1598_._178_._peg_._1880

36. Deoxyadenosine:orthophosphate ribosyltransferase, EC 2.4.2.1
   Phosphate + Deoxyadenosine <=> Adenine + deoxyribose-1-phosphate  (cytosol)
   Genes: 1598_._178_._peg_._1136

37. Deoxyguanosine:orthophosphate ribosyltransferase, EC 2.4.2.1, 2.4.2.4
   Phosphate + Deoxyguanosine <=> Guanine + deoxyribose-1-phosphate  (cytosol)
   Genes: 1598_._178_._peg_._1136

38. Deoxyinosine:orthophosphate ribosyltransferase, EC 2.4.2.1, 2.4.2.4
   Phosphate + Deoxyinosine <=> HYXN + deoxyribose-1-phosphate  (cytosol)
   Genes: 1598_._178_._peg_._1136

39. urate-3-ribonucleoside:phosphate D-ribosyltransferase, EC 2.4.2.16
   Phosphate + Urate-3-ribonucleoside <=> Urate + Ribose 1-phosphate  (cytosol)
   Genes: 1598_._178_._peg_._1137

40. Guanosine 5'-monophosphate phosphohydrolase, EC 3.1.3.5
   H2O + GMP => Phosphate + Guanosine  (cytosol)
   Genes: 1598_._178_._peg_._1970

41. ATP:GMP phosphotransferase, EC 2.7.4.8
   ATP + H+ + GMP <=> ADP + GDP  (cytosol)
   Genes: (1598_._178_._peg_._1682 or 1598_._178_._peg_._2267) or (1598_._178_._peg_._1682 or 1598_._178_._peg_._2267)

42. ATP:adenosine 5'-phosphotransferase, EC 2.7.1.20, 2.7.1.74
   ATP + Adenosine <=> ADP + AMP + H+  (cytosol)
   Genes: 1598_._178_._peg_._980

43. 1-(5-Phosphoribosyl)-5-amino-4-carboxyimidazole:L-aspartate ligase (ADP-forming), EC 6.3.2.6
   ATP + L-Aspartate + 5'-Phosphoribosyl-4-carboxy-5-aminoimidazole => ADP + Phosphate + H+ + SAICAR  (cytosol)
   Genes: 1598_._178_._peg_._1229 or 1598_._178_._peg_._1235

44. ATP:IDP phosphotransferase, EC 2.7.4.6
   ATP + IDP <=> ADP + ITP  (cytosol)
   Genes: 1598_._178_._peg_._1474

45. ADPribose ribophosphohydrolase, EC 3.6.1.-, 3.6.1.13, 3.6.1.21
   H2O + ADPribose => AMP + 2 H+ + ribose-5-phosphate  (cytosol)
   Genes: 1598_._178_._peg_._1099 or 1598_._178_._peg_._906

46. 2'-Deoxyadenosine 5'-diphosphate:oxidized-thioredoxin 2'-oxidoreductase, EC 1.17.4.1
   ADP + trdrd => H2O + dADP + trdox  (cytosol)
   Genes: 1598_._178_._peg_._1541 and 1598_._178_._peg_._1542 and 1598_._178_._peg_._613

47. ATP:dAMP phosphotransferase, EC 2.7.4.11, 2.7.4.3
   ATP + H+ + dAMP <=> ADP + dADP  (cytosol)
   Genes: 1598_._178_._peg_._2079

48. ATP:GTP 3'-diphosphotransferase, EC 2.7.6.5
   ATP + GTP <=> AMP + 2 H+ + Guanosine 5'-triphosphate,3'-diphosphate  (cytosol)
   Genes: 1598_._178_._peg_._325 or (1598_._178_._peg_._1317 or 1598_._178_._peg_._1983)

49. Urea amidohydrolase, EC 3.5.1.5
   H2O + 2 H+ + Urea => CO2 + 2 NH3  (cytosol)
   Genes: ((1598_._178_._peg_._811 or 1598_._178_._peg_._812) and 1598_._178_._peg_._810 and 1598_._178_._peg_._811) or (1598_._178_._peg_._807 and 1598_._178_._peg_._808)

50. 2'-Deoxyguanosine 5'-diphosphate:oxidized-thioredoxin 2'-oxidoreductase, EC 1.17.4.1
   GDP + trdrd => H2O + dGDP + trdox  (cytosol)
   Genes: 1598_._178_._peg_._1541 and 1598_._178_._peg_._1542 and 1598_._178_._peg_._613

51. ATP:(d)GMP phosphotransferase, EC 2.7.4.12, 2.7.4.8
   ATP + H+ + dGMP <=> ADP + dGDP  (cytosol)
   Genes: (1598_._178_._peg_._1682 or 1598_._178_._peg_._2267) or (1598_._178_._peg_._1682 or 1598_._178_._peg_._2267)

52. ATP:carbamate phosphotransferase, EC 2.7.2.2
   ATP + CO2 + NH3 <=> ADP + 2 H+ + Carbamoylphosphate  (cytosol)
   Genes: 1598_._178_._peg_._393

53. 5-Hydroxyisourate amidohydrolase, EC 3.5.2.17
   H2O + 5-Hydroxyisourate => H+ + 5-Hydroxy-2-oxo-4-ureido-2,5-dihydro-1H-imidazole-5-carboxylate  (cytosol)
   Genes: 1598_._178_._peg_._1127

54. rxn04457
   5-Hydroxy-2-oxo-4-ureido-2,5-dihydro-1H-imidazole-5-carboxylate => CO2 + (R)-Allantoin  (cytosol)

55. 2'-Deoxyguanosine 5'-monophosphate phosphohydrolase, EC 3.1.3.5
   H2O + dGMP => Phosphate + Deoxyguanosine  (cytosol)
   Genes: 1598_._178_._peg_._1970

56. ATP:deoxyguanosine 5'-phosphotransferase, EC 2.7.1.113
   ATP + Deoxyguanosine <=> ADP + H+ + dGMP  (cytosol)
   Genes: ((1598_._178_._peg_._1291 or 1598_._178_._peg_._146 or 1598_._178_._peg_._2002) and (1598_._178_._peg_._1291 or 1598_._178_._peg_._146 or 1598_._178_._peg_._2002)) or (1598_._178_._peg_._1291 or 1598_._178_._peg_._146 or 1598_._178_._peg_._2002)

57. ATP:deoxyadenosine 5'-phosphotransferase, EC 2.7.1.76
   ATP + Deoxyadenosine <=> ADP + H+ + dAMP  (cytosol)
   Genes: (1598_._178_._peg_._1291 or 1598_._178_._peg_._146 or 1598_._178_._peg_._2002) and (1598_._178_._peg_._1291 or 1598_._178_._peg_._146 or 1598_._178_._peg_._2002)

58. 2'-Deoxyadenosine 5'-monophosphate phosphohydrolase, EC 3.1.3.5
   H2O + dAMP => Phosphate + Deoxyadenosine  (cytosol)
   Genes: 1598_._178_._peg_._1970